# Pentose and glucuronate interconversions - Stutzerimonas stutzeri RCH2
KEGG pathway psh00040
Organism: Stutzerimonas stutzeri RCH2 (Prokaryotes > Bacteria > other Gammaproteobacteria > Stutzerimonas)
The steps and any description are KEGG's general ones. This genome's genes are matched to them by orthology.
Class: Metabolism > Carbohydrate metabolism

## Reactions
- D-Glucose 1-phosphate => UDP-glucose. UTP + D-Glucose 1-phosphate <=> Diphosphate + UDP-glucose (R00289, EC 2.7.7.9). Catalysed by UTP--glucose-1-phosphate uridylyltransferase: Psest_2232.
- 2,5-Dioxopentanoate => 2-Oxoglutarate. 2,5-Dioxopentanoate + NAD+ + H2O <=> 2-Oxoglutarate + NADH + H+ (R11768, EC 1.2.1.-). Catalysed by alpha-ketoglutaric semialdehyde dehydrogenase: Psest_0375.
- D-Ribulose 5-phosphate <=> D-Xylulose 5-phosphate (R01529, EC 5.1.3.1). Catalysed by ribulose-phosphate 3-epimerase: Psest_3652.
